# Cardiolipin Biosynthesis CL(i-13:0/i-19:0/i-15:0/i-12:0) (SMP0059347, PW060286)

Organism: Homo sapiens
Category: Disease

## Summary
Cardiolipin (CL) is an important component of the inner mitochondrial membrane where it constitutes about 20% of the total lipid composition. It is essential for the optimal function of numerous enzymes that are involved in mitochondrial energy metabolism. (Wikipedia) Cardiolipin biosynthesis occurs mainly in the mitochondria, but there also exists an alternative synthesis route for CDP-diacylglycerol that takes place in the endoplasmic reticulum. This second route may supplement this pathway. All membrane-localized enzymes are coloured dark green in the image. First, dihydroxyacetone phosphate (or glycerone phosphate) from glycolysis is used by the cytosolic enzyme glycerol-3-phosphate dehydrogenase [NAD(+)] to synthesize sn-glycerol 3-phosphate. Second, the mitochondrial outer membrane enzyme glycerol-3-phosphate acyltransferase esterifies an acyl-group to the sn-1 position of sn-glycerol 3-phosphate to form 1-acyl-sn-glycerol 3-phosphate (lysophosphatidic acid or LPA). Third, the enzyme 1-acyl-sn-glycerol-3-phosphate acyltransferase converts LPA into phosphatidic acid (PA or 1,2-diacyl-sn-glycerol 3-phosphate) by esterifying an acyl-group to the sn-2 position of the glycerol backbone. PA is then transferred to the inner mitochondrial membrane to continue cardiolipin synthesis. Fourth, magnesium-dependent phosphatidate cytidylyltransferase catalyzes the conversion of PA into CDP-diacylglycerol. Fifth, CDP-diacylglycerol--glycerol-3-phosphate 3-phosphatidyltransferase synthesizes phosphatidylglycerophosphate (PGP). Sixth, phosphatidylglycerophosphatase and protein-tyrosine phosphatase dephosphorylates PGP to form phosphatidylglycerol (PG). Last, cardiolipin synthase catalyzes the synthesis of cardiolipin by transferring a phosphatidyl group from a second CDP-diacylglycerol to PG. It requires a divalent metal cation cofactor. Newly synthesized cardiolipins undergo remodeling, a process carried out by the enzyme tafazzin. A mutated tafazzin gene disrupts this post-synthetic remodeling and causes Barth syndrome (BTHS), an X-linked human disease (PMID: 16973164). BTHS patients seem to lack acyl specificity and consequently, many potential cardiolipin species can exist (PMID: 16226238).

## Reactions and transport
1. NADH + Dihydroxyacetone phosphate + Hydrogen Ion => NAD + Glycerol 3-phosphate; catalysed by Glycerol-3-phosphate dehydrogenase [NAD(+)], cytoplasmic (GPD1)
2. Isotridecanoyl-CoA + Glycerol 3-phosphate => Coenzyme A + LPA(i-13:0/0:0); catalysed by Glycerol-3-phosphate acyltransferase 1, mitochondrial (GPAM)
3. LPA(i-13:0/0:0) + Isononadecanoyl-CoA => Coenzyme A + PA(i-13:0/i-19:0); catalysed by 1-acyl-sn-glycerol-3-phosphate acyltransferase epsilon (AGPAT5)
4. Cytidine triphosphate + PA(i-13:0/i-19:0) => CDP-DG(i-13:0/i-19:0) + Pyrophosphate; catalysed by Phosphatidate cytidylyltransferase 2 (CDS2); EC 2.7.7.41
5. CDP-DG(i-13:0/i-19:0) + Glycerol 3-phosphate => PGP(i-13:0/i-19:0) + Cytidine monophosphate; catalysed by CDP-diacylglycerol--glycerol-3-phosphate 3-phosphatidyltransferase, mitochondrial (PGS1); EC 2.7.8.5
6. PGP(i-13:0/i-19:0) + Water => PG(i-13:0/i-19:0) + Phosphate; catalysed by Phosphatidylglycerophosphatase and protein-tyrosine phosphatase 1 (PTPMT1)
7. PG(i-13:0/i-19:0) + CDP-DG(i-15:0/i-12:0) => Cytidine monophosphate + CL(i-13:0/i-19:0/i-15:0/i-12:0); catalysed by Cardiolipin synthase (CRLS1)

## Linked pathways
Glycolysis via Dihydroxyacetone phosphate

## Proteins
Phosphatidate cytidylyltransferase 2 (CDS2, O95674); Cardiolipin synthase (CRLS1, Q9UJA2); CDP-diacylglycerol--glycerol-3-phosphate 3-phosphatidyltransferase, mitochondrial (PGS1, Q32NB8); Glycerol-3-phosphate acyltransferase 1, mitochondrial (GPAM, Q9HCL2); Glycerol-3-phosphate dehydrogenase [NAD(+)], cytoplasmic (GPD1, P21695); Phosphatidylglycerophosphatase and protein-tyrosine phosphatase 1 (PTPMT1, Q8WUK0); 1-acyl-sn-glycerol-3-phosphate acyltransferase epsilon (AGPAT5, Q9NUQ2)

## Metabolites
CDP-DG(i-13:0/i-19:0); CDP-DG(i-15:0/i-12:0); CL(i-13:0/i-19:0/i-15:0/i-12:0); Coenzyme A; Cytidine monophosphate; Cytidine triphosphate; Dihydroxyacetone phosphate; Glycerol 3-phosphate; Hydrogen Ion; Isononadecanoyl-CoA; Isotridecanoyl-CoA; LPA(i-13:0/0:0); NAD; NADH; PA(i-13:0/i-19:0); PG(i-13:0/i-19:0); PGP(i-13:0/i-19:0); Phosphate; Pyrophosphate; Water

## References
PMID 16678169, PMID 21173190, PMID 22409430, PMID 18238778, PMID 16460752, PMID 24549054, PMID 7772607, PMID 14702039, PMID 17974005